One subsystem of Clostridium_difficile_R20291_SEED_model (csbl/Jenior_CdifficileGENRE_2021), a genome-scale metabolic model of Clostridioides difficile R20291: 17 reactions and 24 genes.
The model file names no subsystems; reactions are grouped by the subsystem or pathway that their identifiers have in BiGG, VMH, KEGG or MetaCyc, so a group may be only a fragment of its pathway.

- H2O + N-Acetyl-L-aspartate <=> Acetate + L-Aspartate in the cytosol_0. N-Acetyl-L-aspartate amidohydrolase (EC 3.5.1.15), encoded by 645463.3.peg.1323.
- H2O + O2 + L-Aspartate => NH3 + H2O2 + Oxaloacetate in the cytosol_0. L-Aspartic acid:oxygen oxidoreductase (deaminating) (EC 1.4.3.16, 1.4.3.2), encoded by 645463.3.peg.2408.
- 2-Oxoglutarate + L-Aspartate <=> L-Glutamate + Oxaloacetate in the cytosol_0. L-Aspartate:2-oxoglutarate aminotransferase (EC 2.6.1.1), encoded by 645463.3.peg.119 or 645463.3.peg.2302 or 645463.3.peg.3392 or 645463.3.peg.2419 or 645463.3.peg.2535 or 645463.3.peg.2334 or 645463.3.peg.1330 or 645463.3.peg.2880 or 645463.3.peg.994 or 645463.3.peg.3462.
- L-Glutamine + D-fructose-6-phosphate <=> L-Glutamate + D-Glucosamine phosphate in the cytosol_0. L glutamine D fructose 6 phosphate isomerase deaminating (EC 2.6.1.16), encoded by 645463.3.peg.1257.
- H2O + NAD + L-Glutamate <=> NADH + NH3 + 2-Oxoglutarate + H+ in the cytosol_0. L-Glutamate:NAD+ oxidoreductase (deaminating) (EC 1.4.1.2, 1.4.1.3, 1.4.1.4), encoded by 645463.3.peg.194.
- NADP + 2 L-Glutamate <=> NADPH + 2-Oxoglutarate + L-Glutamine + H+ in the cytosol_0. L-Glutamate:NADP+ oxidoreductase (transaminating) (EC 1.4.1.13), encoded by unknown gene and 645463.3.peg.817.
- H2O + ATP + L-Aspartate + L-Glutamine => PPi + AMP + L-Glutamate + 2 H+ + L-Asparagine in the cytosol_0. L-aspartate:L-glutamine amido-ligase (AMP-forming) (EC 6.3.5.4), encoded by 645463.3.peg.386.
- ATP + NH3 + L-Glutamate => ADP + Phosphate + L-Glutamine + H+ in the cytosol_0. L-Glutamate:ammonia ligase (ADP-forming) (EC 6.3.1.2), encoded by 645463.3.peg.1262.
- H2O + L-Glutamine => NH3 + L-Glutamate in the cytosol_0. L-Glutamine amidohydrolase (EC 3.5.1.2, 3.5.1.38, 6.3.5.4), encoded by 645463.3.peg.515.
- L-Glutamate + H+ => CO2 + GABA in the cytosol_0. L glutamate 1 carboxy lyase 4 aminobutanoate forming (EC 4.1.1.15), encoded by 645463.3.peg.878.
- H+ + NADH + L-Glutamate => NAD + 1-Pyrroline-5-carboxylate + 2 H2O in the cytosol_0. S 1 pyrroline 5 carboxylate NAD oxidoreductase (EC 1.5.1.12), encoded by unknown gene.
- H2O + L-Asparagine => NH3 + L-Aspartate in the cytosol_0. L-Asparagine amidohydrolase (EC 3.5.1.1, 3.5.1.38), encoded by 645463.3.peg.2567.
- ATP + NH3 + L-Aspartate => PPi + AMP + 2 H+ + L-Asparagine in the cytosol_0. L-Aspartate:ammonia ligase (AMP-forming) (EC 6.3.1.1, 6.3.5.4), encoded by 645463.3.peg.2743.
- ATP + L-Aspartate + Citrulline <=> PPi + AMP + 2 H+ + L-Argininosuccinate in the cytosol_0. L-Citrulline:L-aspartate ligase (AMP-forming) (EC 6.3.4.5), encoded by 645463.3.peg.1792.
- L-Argininosuccinate <=> L-Arginine + Fumarate in the cytosol_0. 2 Nomega L argininosuccinate arginine lyase fumarate forming (EC 4.3.2.1), encoded by 645463.3.peg.2551.
- Fumarate + NH3 => L-Aspartate in the cytosol_0. L-Aspartate ammonia-lyase (EC 3.5.1.38, 4.3.1.1), encoded by unknown gene.
- L-Alanine + Glyoxalate <=> Pyruvate + Glycine in the cytosol_0. L-Alanine:glyoxylate aminotransferase (EC 2.6.1.44), encoded by unknown gene and 645463.3.peg.909.

Genes: 645463.3.peg.2408, 645463.3.peg.386, 645463.3.peg.2551, 645463.3.peg.1323, 645463.3.peg.2743, 645463.3.peg.909, 645463.3.peg.1257, 645463.3.peg.194, 645463.3.peg.1262, 645463.3.peg.515, 645463.3.peg.119, 645463.3.peg.2302, 645463.3.peg.3392, 645463.3.peg.2419, 645463.3.peg.2535, 645463.3.peg.2334, 645463.3.peg.1330, 645463.3.peg.2880, 645463.3.peg.994, 645463.3.peg.3462, 645463.3.peg.878, 645463.3.peg.1792, 645463.3.peg.817, 645463.3.peg.2567

Subsystem: Alanine, aspartate and glutamate metabolism